# Nucleotide metabolism - Periweissella cryptocerci
KEGG pathway wei01232
Organism: Periweissella cryptocerci (Prokaryotes > Bacteria > Bacilli > Periweissella)
The steps and any description are KEGG's general ones. This genome's genes are matched to them by orthology.
Only part of this genome's gene assignments is listed here.
Class: Pathway map

Deoxyribonucleotide biosynthesis, ADP/GDP/CDP/UDP => dATP/dGTP/dCTP/dUTP (module M00053, complete in this genome)
Step 1: ADP => dADP. dADP + Thioredoxin disulfide + H2O <=> Thioredoxin + ADP (R02017, EC 1.17.4.1). Catalysed by ribonucleoside-diphosphate reductase alpha chain: nrdE (EQG49_04690); ribonucleoside-diphosphate reductase beta chain: nrdF (EQG49_04695).
Step 2: dADP <=> dATP. ATP + dADP <=> ADP + dATP (R01137, EC 2.7.4.6). Catalysed by nucleoside-diphosphate kinase: EQG49_01075.
Step 3: New starting compound: GDP => dGDP. dGDP + Thioredoxin disulfide + H2O <=> GDP + Thioredoxin (R02019, EC 1.17.4.1). Catalysed by ribonucleoside-diphosphate reductase alpha chain: nrdE; ribonucleoside-diphosphate reductase beta chain: nrdF.
Step 4: dGDP <=> dGTP. ATP + dGDP <=> ADP + dGTP (R01857, EC 2.7.4.6). Catalysed by nucleoside-diphosphate kinase: EQG49_01075.
Step 5: New starting compound: CDP => dCDP. dCDP + Thioredoxin disulfide + H2O <=> Thioredoxin + CDP (R02024, EC 1.17.4.1). Catalysed by ribonucleoside-diphosphate reductase alpha chain: nrdE; ribonucleoside-diphosphate reductase beta chain: nrdF.
Step 6: dCDP <=> dCTP. ATP + dCDP <=> ADP + dCTP (R02326, EC 2.7.4.6). Catalysed by nucleoside-diphosphate kinase: EQG49_01075.
Step 7: New starting compound: UDP <=> dUDP. dUDP + Thioredoxin disulfide + H2O <=> Thioredoxin + UDP (R02018, EC 1.17.4.1). Catalysed by ribonucleoside-diphosphate reductase alpha chain: nrdE; ribonucleoside-diphosphate reductase beta chain: nrdF.
Step 8: dUDP <=> dUTP. ATP + dUDP <=> ADP + dUTP (R02331, EC 2.7.4.6). Catalysed by nucleoside-diphosphate kinase: EQG49_01075.

Pyrimidine deoxyribonucleotide biosynthesis, UDP => dTTP (module M00938, complete in this genome)
Step 1: UDP <=> dUDP. Reaction R02018 (nrdE, nrdF), as in step 7 of module M00053.
Step 2: dUDP <=> dUTP. Reaction R02331 (EQG49_01075), as in step 8 of module M00053.
Step 3: dUTP => dUMP. dUTP + H2O <=> dUMP + Diphosphate (R02100, EC 3.6.1.23). Catalysed by dUTP diphosphatase: EQG49_04815.
Step 4: dUMP => dTMP. dUMP + 5,10-Methylenetetrahydrofolate <=> Dihydrofolate + dTMP (R02101, EC 2.1.1.45). Catalysed by thymidylate synthase: EQG49_12215.
Step 5: dTMP => dTDP. ATP + dTMP <=> ADP + dTDP (R02094, EC 2.7.4.9). Catalysed by dTMP kinase: EQG49_08815.
Step 6: dTDP <=> dTTP. ATP + dTDP <=> ADP + dTTP (R02093, EC 2.7.4.6). Catalysed by nucleoside-diphosphate kinase: EQG49_01075.

Guanine ribonucleotide biosynthesis, IMP => GDP,GTP (module M00050, complete in this genome)
Step 1: IMP => Xanthosine 5'-phosphate. IMP + NAD+ + H2O <=> Xanthosine 5'-phosphate + NADH + H+ (R01130, EC 1.1.1.205). Catalysed by IMP dehydrogenase: EQG49_05645.
Step 2: Xanthosine 5'-phosphate => GMP. ATP + Xanthosine 5'-phosphate + Ammonia <=> AMP + Diphosphate + GMP (R01230, EC 6.3.5.2). Catalysed by GMP synthase (glutamine-hydrolysing): guaA (EQG49_05650). Alternatively: ATP + Xanthosine 5'-phosphate + L-Glutamine + H2O <=> AMP + Diphosphate + GMP + L-Glutamate (R01231, EC 6.3.5.2). Catalysed by GMP synthase (glutamine-hydrolysing): guaA.
Step 3: GMP <=> GDP. ATP + GMP <=> ADP + GDP (R00332, EC 2.7.4.8). Catalysed by guanylate kinase: EQG49_01835, EQG49_08500.
Step 4: GDP <=> GTP. ATP + GDP <=> ADP + GTP (R00330, EC 2.7.4.6). Catalysed by nucleoside-diphosphate kinase: EQG49_01075.

Pyrimidine ribonucleotide biosynthesis, UMP => UDP/UTP,CDP/CTP (module M00052, complete in this genome)
Step 1: UMP <=> UDP. ATP + UMP <=> ADP + UDP (R00158, EC 2.7.4.22). Catalysed by uridylate kinase: EQG49_02055.
Step 2: UDP <=> UTP. ATP + UDP <=> ADP + UTP (R00156, EC 2.7.4.6). Catalysed by nucleoside-diphosphate kinase: EQG49_01075.
Step 3: UTP => CTP. ATP + UTP + Ammonia <=> ADP + Orthophosphate + CTP (R00571, EC 6.3.4.2). Catalysed by CTP synthase: EQG49_08200. Alternatively: ATP + UTP + L-Glutamine + H2O <=> ADP + Orthophosphate + CTP + L-Glutamate (R00573, EC 6.3.4.2). Catalysed by CTP synthase: EQG49_08200.
Step 4: CTP <=> CDP. ATP + CDP <=> ADP + CTP (R00570, EC 2.7.4.6). Catalysed by nucleoside-diphosphate kinase: EQG49_01075.

Adenine ribonucleotide biosynthesis, IMP => ADP,ATP (module M00049, complete in this genome)
Step 1: IMP => N6-(1,2-Dicarboxyethyl)-AMP. GTP + IMP + L-Aspartate <=> GDP + Orthophosphate + N6-(1,2-Dicarboxyethyl)-AMP (R01135, EC 6.3.4.4). Catalysed by adenylosuccinate synthase: EQG49_02140.
Step 2: N6-(1,2-Dicarboxyethyl)-AMP => AMP. N6-(1,2-Dicarboxyethyl)-AMP <=> Fumarate + AMP (R01083, EC 4.3.2.2). Catalysed by adenylosuccinate lyase: purB (EQG49_02135).
Step 3: AMP <=> ADP. ATP + AMP <=> 2 ADP (R00127, EC 2.7.4.3). Catalysed by adenylate kinase: EQG49_05810.
Step 4: ADP <=> ATP. ATP + NDP <=> ADP + Nucleoside triphosphate (R00331, EC 2.7.4.6). Catalysed by nucleoside-diphosphate kinase: EQG49_01075.

Further reactions
  IMP => Inosine. IMP + H2O <=> Inosine + Orthophosphate (R01126, EC 3.1.3.5). Catalysed by 5'-nucleotidase: EQG49_06470, EQG49_11910.
  AMP => Adenosine. AMP + H2O <=> Adenosine + Orthophosphate (R00183, EC 3.1.3.5). Catalysed by 5'-nucleotidase: EQG49_06470, EQG49_11910.
  GMP => Guanosine. GMP + H2O <=> Guanosine + Orthophosphate (R01227, EC 3.1.3.5). Catalysed by 5'-nucleotidase: EQG49_06470, EQG49_11910.
  Adenine <=> AMP. AMP + Diphosphate <=> Adenine + 5-Phospho-alpha-D-ribose 1-diphosphate (R00190, EC 2.4.2.7). Catalysed by adenine phosphoribosyltransferase: EQG49_02615.
  Adenine => Hypoxanthine. Adenine + H2O <=> Hypoxanthine + Ammonia (R01244, EC 3.5.4.2). Catalysed by adenine deaminase: ade (EQG49_08295).
  Hypoxanthine => IMP. IMP + Diphosphate <=> Hypoxanthine + 5-Phospho-alpha-D-ribose 1-diphosphate (R01132, EC 2.4.2.8). Catalysed by hypoxanthine phosphoribosyltransferase: EQG49_02130, hpt (EQG49_05045).
  GMP => IMP. IMP + Ammonia + NADP+ <=> GMP + NADPH + H+ (R01134, EC 1.7.1.7). Catalysed by GMP reductase: EQG49_11995.
  dGMP => Deoxyguanosine. dGMP + H2O <=> Deoxyguanosine + Orthophosphate (R01968, EC 3.1.3.5). Catalysed by 5'-nucleotidase: EQG49_06470, EQG49_11910.
  Guanine => GMP. GMP + Diphosphate <=> Guanine + 5-Phospho-alpha-D-ribose 1-diphosphate (R01229, EC 2.4.2.22, 2.4.2.8). Catalysed by hypoxanthine phosphoribosyltransferase: EQG49_02130, hpt; xanthine phosphoribosyltransferase: EQG49_05440.
  dGMP <=> dGDP. ATP + dGMP <=> ADP + dGDP (R02090, EC 2.7.4.8). Catalysed by guanylate kinase: EQG49_01835, EQG49_08500.
  Uracil => UMP. UMP + Diphosphate <=> Uracil + 5-Phospho-alpha-D-ribose 1-diphosphate (R00966, EC 2.4.2.9). Catalysed by uracil phosphoribosyltransferase: EQG49_09745; pyrimidine operon attenuation protein / uracil phosphoribosyltransferase: pyrR (EQG49_12370).
  UMP => Uridine. UMP + H2O <=> Uridine + Orthophosphate (R00963, EC 3.1.3.5). Catalysed by 5'-nucleotidase: EQG49_06470, EQG49_11910.
  Uridine => UMP. ATP + Uridine <=> ADP + UMP (R00964, EC 2.7.1.48). Catalysed by uridine kinase: EQG49_00985, EQG49_01045.
  Uridine => UMP. GTP + Uridine <=> GDP + UMP (R00968, EC 2.7.1.48). Catalysed by uridine kinase: EQG49_00985, EQG49_01045.
  CMP => Cytidine. CMP + H2O <=> Cytidine + Orthophosphate (R00511, EC 3.1.3.5). Catalysed by 5'-nucleotidase: EQG49_06470, EQG49_11910.
  Cytidine => CMP. ATP + Cytidine <=> ADP + CMP (R00513, EC 2.7.1.48). Catalysed by uridine kinase: EQG49_00985, EQG49_01045.
  CMP <=> CDP. ATP + CMP <=> ADP + CDP (R00512, EC 2.7.4.25). Catalysed by CMP/dCMP kinase: EQG49_12975.
  Cytidine => CMP. GTP + Cytidine <=> GDP + CMP (R00517, EC 2.7.1.48). Catalysed by uridine kinase: EQG49_00985, EQG49_01045.
  dCMP => dUMP. dCMP + H2O <=> dUMP + Ammonia (R01663, EC 3.5.4.12). Catalysed by dCMP deaminase: EQG49_11350.
  dUMP => dUDP. ATP + dUMP <=> ADP + dUDP (R02098, EC 2.7.4.9). Catalysed by dTMP kinase: EQG49_08815.
  dUMP => Deoxyuridine. dUMP + H2O <=> Deoxyuridine + Orthophosphate (R02102, EC 3.1.3.5). Catalysed by 5'-nucleotidase: EQG49_06470, EQG49_11910.
  Deoxyuridine => dUMP. ATP + Deoxyuridine <=> ADP + dUMP (R02099, EC 2.7.1.21). Catalysed by thymidine kinase: EQG49_09715.
  dCMP => Deoxycytidine. dCMP + H2O <=> Deoxycytidine + Orthophosphate (R01664, EC 3.1.3.5). Catalysed by 5'-nucleotidase: EQG49_06470, EQG49_11910.
  dCMP <=> dCDP. ATP + dCMP <=> ADP + dCDP (R01665, EC 2.7.4.25). Catalysed by CMP/dCMP kinase: EQG49_12975.
  dTMP => Thymidine. dTMP + H2O <=> Thymidine + Orthophosphate (R01569, EC 3.1.3.5). Catalysed by 5'-nucleotidase: EQG49_06470, EQG49_11910.
  Thymidine => dTMP. ATP + Thymidine <=> ADP + dTMP (R01567, EC 2.7.1.21). Catalysed by thymidine kinase: EQG49_09715.
  Xanthine => Xanthosine 5'-phosphate. Xanthosine 5'-phosphate + Diphosphate <=> Xanthine + 5-Phospho-alpha-D-ribose 1-diphosphate (R02142, EC 2.4.2.22, 2.4.2.8). Catalysed by hypoxanthine phosphoribosyltransferase: EQG49_02130, hpt; xanthine phosphoribosyltransferase: EQG49_05440.
  Xanthosine 5'-phosphate => Xanthosine. Xanthosine 5'-phosphate + H2O <=> Xanthosine + Orthophosphate (R02719, EC 3.1.3.5). Catalysed by 5'-nucleotidase: EQG49_06470, EQG49_11910.
  ATP => dATP. dATP + Thioredoxin disulfide + H2O <=> ATP + Thioredoxin (R02014, EC 1.17.4.2). Catalysed by ribonucleoside-triphosphate reductase (thioredoxin): nrdJ (EQG49_03440).
  GTP => dGTP. dGTP + Thioredoxin disulfide + H2O <=> GTP + Thioredoxin (R02020, EC 1.17.4.2). Catalysed by ribonucleoside-triphosphate reductase (thioredoxin): nrdJ.
  UTP => dUTP. dUTP + Thioredoxin disulfide + H2O <=> UTP + Thioredoxin (R02023, EC 1.17.4.2). Catalysed by ribonucleoside-triphosphate reductase (thioredoxin): nrdJ.
  CTP => dCTP. dCTP + Thioredoxin disulfide + H2O <=> CTP + Thioredoxin (R02022, EC 1.17.4.2). Catalysed by ribonucleoside-triphosphate reductase (thioredoxin): nrdJ.
  XTP => Xanthosine 5'-phosphate. XTP + H2O <=> Xanthosine 5'-phosphate + Diphosphate (R02720, EC 3.6.1.66). Catalysed by XTP/dITP diphosphohydrolase: EQG49_01575, EQG49_12510.
  dIDP <=> dITP. ATP + dIDP <=> ADP + dITP (R03530, EC 2.7.4.6). Catalysed by nucleoside-diphosphate kinase: EQG49_01075.
  dITP => 2'-Deoxyinosine 5'-phosphate. dITP + H2O <=> 2'-Deoxyinosine 5'-phosphate + Diphosphate (R03531, EC 3.6.1.66). Catalysed by XTP/dITP diphosphohydrolase: EQG49_01575, EQG49_12510.
  2'-Deoxyinosine 5'-phosphate => Deoxyinosine. 2'-Deoxyinosine 5'-phosphate + H2O <=> Deoxyinosine + Orthophosphate (R12958, EC 3.1.3.5). Catalysed by 5'-nucleotidase: EQG49_06470, EQG49_11910.
  IDP <=> ITP. ATP + IDP <=> ADP + ITP (R00722, EC 2.7.4.6). Catalysed by nucleoside-diphosphate kinase: EQG49_01075.
  dAMP <=> dADP. ATP + dAMP <=> ADP + dADP (R01547, EC 2.7.4.3). Catalysed by adenylate kinase: EQG49_05810.
  dAMP => Deoxyadenosine. dAMP + H2O <=> Deoxyadenosine + Orthophosphate (R02088, EC 3.1.3.5). Catalysed by 5'-nucleotidase: EQG49_06470, EQG49_11910.

Modules complete in this genome
  Adenine ribonucleotide biosynthesis, IMP => ADP,ATP (M00049)
  Guanine ribonucleotide biosynthesis, IMP => GDP,GTP (M00050)
  Pyrimidine ribonucleotide biosynthesis, UMP => UDP/UTP,CDP/CTP (M00052)
  Deoxyribonucleotide biosynthesis, ADP/GDP/CDP/UDP => dATP/dGTP/dCTP/dUTP (M00053)
  Pyrimidine deoxyribonucleotide biosynthesis, UDP => dTTP (M00938)
